A KEGG organism pathway
Organism: Aeromonas hydrophila subsp. hydrophila ATCC 7966 (Prokaryotes > Bacteria > other Gammaproteobacteria > Aeromonas)
Derived from the reference map by orthology, which does not show that the pathway is active here.

Reaction sequence 1:
1) Phosphoenolpyruvate + D-Erythrose 4-phosphate => 2-Dehydro-3-deoxy-D-arabino-heptonate 7-phosphate. Phosphoenolpyruvate + D-Erythrose 4-phosphate + H2O <=> 2-Dehydro-3-deoxy-D-arabino-heptonate 7-phosphate + Orthophosphate (R01826, EC 2.5.1.54). Catalysed by 3-deoxy-7-phosphoheptulonate synthase: AHA_1654, AHA_1980, AHA_2733, AHA_2993.
2) 2-Dehydro-3-deoxy-D-arabino-heptonate 7-phosphate => 3-Dehydroquinate. 2-Dehydro-3-deoxy-D-arabino-heptonate 7-phosphate <=> 3-Dehydroquinate + Orthophosphate (R03083, EC 4.2.3.4). Catalysed by 3-dehydroquinate synthase: aroB (AHA_3188).
3) 3-Dehydroquinate <=> 3-Dehydroshikimate. 3-Dehydroquinate <=> 3-Dehydroshikimate + H2O (R03084, EC 4.2.1.10). Catalysed by 3-dehydroquinate dehydratase II: aroQ (AHA_3345).
4) 3-Dehydroshikimate <=> Shikimate. Shikimate + NADP+ <=> 3-Dehydroshikimate + NADPH + H+ (R02413, EC 1.1.1.25). Catalysed by shikimate dehydrogenase: aroE (AHA_0266).
5) Shikimate => Shikimate 3-phosphate. ATP + Shikimate <=> ADP + Shikimate 3-phosphate (R02412, EC 2.7.1.71). Catalysed by shikimate kinase: aroK-2 (AHA_3189).
6) Shikimate 3-phosphate <=> 5-O-(1-Carboxyvinyl)-3-phosphoshikimate. Phosphoenolpyruvate + Shikimate 3-phosphate <=> Orthophosphate + 5-O-(1-Carboxyvinyl)-3-phosphoshikimate (R03460, EC 2.5.1.19). Catalysed by 3-phosphoshikimate 1-carboxyvinyltransferase: aroA (AHA_1979).
7) 5-O-(1-Carboxyvinyl)-3-phosphoshikimate => Chorismate. 5-O-(1-Carboxyvinyl)-3-phosphoshikimate <=> Chorismate + Orthophosphate (R01714, EC 4.2.3.5). Catalysed by chorismate synthase: aroC (AHA_2355).

Reaction sequence 2:
1) Chorismate => Anthranilate. Chorismate + Ammonia <=> Anthranilate + Pyruvate + H2O (R00985, EC 4.1.3.27). Catalysed by anthranilate synthase component I: trpE (AHA_2923); anthranilate synthase component II: AHA_2924. Alternatively: Chorismate + L-Glutamine <=> Anthranilate + Pyruvate + L-Glutamate (R00986, EC 4.1.3.27). Catalysed by anthranilate synthase component I: trpE; anthranilate synthase component II: AHA_2924.
2) Anthranilate <=> N-(5-Phospho-D-ribosyl)anthranilate. N-(5-Phospho-D-ribosyl)anthranilate + Diphosphate <=> Anthranilate + 5-Phospho-alpha-D-ribose 1-diphosphate (R01073, EC 2.4.2.18). Catalysed by anthranilate phosphoribosyltransferase: trpD (AHA_2925).
3) N-(5-Phospho-D-ribosyl)anthranilate <=> 1-(2-Carboxyphenylamino)-1-deoxy-D-ribulose 5-phosphate (R03509, EC 5.3.1.24). Catalysed by indole-3-glycerol phosphate synthase / phosphoribosylanthranilate isomerase: trpCF (AHA_2926).
4) 1-(2-Carboxyphenylamino)-1-deoxy-D-ribulose 5-phosphate <=> Indoleglycerol phosphate. 1-(2-Carboxyphenylamino)-1-deoxy-D-ribulose 5-phosphate <=> Indoleglycerol phosphate + CO2 + H2O (R03508, EC 4.1.1.48). Catalysed by indole-3-glycerol phosphate synthase / phosphoribosylanthranilate isomerase: trpCF.
5) Indoleglycerol phosphate <=> L-Tryptophan. L-Serine + Indoleglycerol phosphate <=> L-Tryptophan + D-Glyceraldehyde 3-phosphate + H2O (R02722, EC 4.2.1.20). Catalysed by tryptophan synthase alpha chain: trpA (AHA_2928); tryptophan synthase beta chain: trpB (AHA_2927).

Reaction sequence 3:
1) Chorismate <=> Prephenate (R01715, EC 5.4.99.5). Catalysed by chorismate mutase / prephenate dehydratase: pheA (AHA_1092); chorismate mutase / prephenate dehydrogenase: tyrA (AHA_1655).
2) Prephenate => Phenylpyruvate. Prephenate <=> Phenylpyruvate + H2O + CO2 (R01373, EC 4.2.1.51). Catalysed by chorismate mutase / prephenate dehydratase: pheA.
3) Phenylpyruvate <=> L-Phenylalanine. L-Phenylalanine + 2-Oxoglutarate <=> Phenylpyruvate + L-Glutamate (R00694, EC 2.6.1.1, 2.6.1.57, 2.6.1.9). Catalysed by aspartate aminotransferase: aspC (AHA_2783); histidinol-phosphate aminotransferase: hisC (AHA_2194); aromatic-amino-acid transaminase: AHA_0624.

Reaction sequence 4:
1) Chorismate <=> Prephenate. Reaction R01715 (pheA, tyrA), as in step 1 of reaction sequence 3.
2) Prephenate <=> 3-(4-Hydroxyphenyl)pyruvate. Prephenate + NAD+ <=> 3-(4-Hydroxyphenyl)pyruvate + CO2 + NADH + H+ (R01728, EC 1.3.1.12). Catalysed by chorismate mutase / prephenate dehydrogenase: tyrA.
3) 3-(4-Hydroxyphenyl)pyruvate <=> L-Tyrosine. L-Tyrosine + 2-Oxoglutarate <=> 3-(4-Hydroxyphenyl)pyruvate + L-Glutamate (R00734, EC 2.6.1.1, 2.6.1.57, 2.6.1.9). Catalysed by aspartate aminotransferase: aspC; histidinol-phosphate aminotransferase: hisC; aromatic-amino-acid transaminase: AHA_0624.

Further reactions:
* Prephenate => L-Arogenate. Oxaloacetate + L-Arogenate <=> L-Aspartate + Prephenate (R01731, EC 2.6.1.57). Catalysed by aromatic-amino-acid transaminase: AHA_0624.
* L-Arogenate => L-Phenylalanine. L-Arogenate <=> L-Phenylalanine + H2O + CO2 (R00691, EC 4.2.1.51). Catalysed by chorismate mutase / prephenate dehydratase: pheA.
* Indoleglycerol phosphate <=> Indole. Indoleglycerol phosphate <=> Indole + D-Glyceraldehyde 3-phosphate (R02340, EC 4.2.1.20). Catalysed by tryptophan synthase alpha chain: trpA; tryptophan synthase beta chain: trpB.
* Indole => L-Tryptophan. L-Serine + Indole <=> L-Tryptophan + H2O (R00674, EC 4.2.1.20). Catalysed by tryptophan synthase alpha chain: trpA; tryptophan synthase beta chain: trpB.
* L-Phenylalanine => L-Tyrosine. Tetrahydrobiopterin + L-Phenylalanine + Oxygen <=> Dihydrobiopterin + L-Tyrosine + H2O (R01795, EC 1.14.16.1). Catalysed by phenylalanine-4-hydroxylase: phhA (AHA_1883).

The pathway described above: Phenylalanine, tyrosine and tryptophan biosynthesis - Aeromonas hydrophila subsp. hydrophila ATCC 7966
KEGG pathway aha00400
Class: Metabolism > Amino acid metabolism

Modules complete in this genome:
* Shikimate pathway, phosphoenolpyruvate + erythrose-4P => chorismate (M00022)
* Tryptophan biosynthesis, chorismate => tryptophan (M00023)
* Phenylalanine biosynthesis, chorismate => phenylpyruvate => phenylalanine (M00024)
* Tyrosine biosynthesis, chorismate => HPP => tyrosine (M00025)
